GDP-L-Col biosynthesis, GDP-Man => GDP-L-Col in an organism or community that the file does not name
Subsystem of kegg_model (ArnaudBelcour/kegg2bipartitegraph), a genome-scale metabolic model of an organism or community that the file does not name. It holds 4 reactions and 3 genes.

1. GDP-alpha-D-mannose 4,6-hydro-lyase (GDP-4-dehydro-alpha-D-rhamnose-forming);
   GDP-mannose → GDP-4-dehydro-6-deoxy-D-mannose + H2O  (cytosol)
   Genes: K01711

2. GDP-4-dehydro-alpha-D-rhamnose 3-hydro-lyase
   GDP-4-dehydro-6-deoxy-D-mannose + L-Glutamate → GDP-4-dehydro-3,6-dideoxy-alpha-D-mannose + 2-Oxoglutarate + Ammonia  (cytosol)
   Genes: K21131

3. GDP-beta-L-colitose:NADP+ 4-oxidoreductase (5-epimerizing)
   GDP-beta-L-colitose + NADP+ → GDP-4-dehydro-3,6-dideoxy-alpha-D-mannose + NADPH + H+  (cytosol)
   Genes: K21130

4. GDP-beta-L-colitose:NAD+ 4-oxidoreductase (5-epimerizing)
   GDP-beta-L-colitose + NAD+ → GDP-4-dehydro-3,6-dideoxy-alpha-D-mannose + NADH + H+  (cytosol)
   Genes: K21130